Model Exported from COBRA Toolbox (emilpaulitz/PCM): MetaCyc:phytyl diphosphate biosynthesis
Organism: Arabidopsis thaliana
3 reactions and 10 genes.

reaction | equation | compartment | EC | gene rule | PMID
tetrahydrogeranylgeranyl-diphosphate:NADP+ oxidoreductase | Nicotinamide adenine dinucleotide phosphate - reduced + H+, proton + Dihydrogeranylgeranyl diphosphate => Nicotinamide adenine dinucleotide phosphate + Tetrahydrogeranylgeranyl diphosphate | chloroplast | 1.3.1.- | POR C or AT1G15710 or MOD1 or AT4G13010 or AOR or AT1G74470 or PORB or PYD1 or PORA or PCB2 | -
phytyl-diphosphate:NADP+ oxidoreductase | Nicotinamide adenine dinucleotide phosphate - reduced + Tetrahydrogeranylgeranyl diphosphate => Nicotinamide adenine dinucleotide phosphate + 2 H+, proton + [PR010401] Phytyl_diphosphate | chloroplast | 1.3.1.- | POR C or AT1G15710 or MOD1 or AT4G13010 or AOR or AT1G74470 or PORB or PYD1 or PORA or PCB2 | -
dihydrogeranylgeranyl-diphosphate:NADP+ oxidoreductase | Nicotinamide adenine dinucleotide phosphate - reduced + 4 H+, proton + Geranylgeranyl_diphosphate => Nicotinamide adenine dinucleotide phosphate + Dihydrogeranylgeranyl diphosphate | chloroplast | 1.3.1.- | POR C or AT1G15710 or MOD1 or AT4G13010 or AOR or AT1G74470 or PORB or PYD1 or PORA or PCB2 | -